One subsystem of AGORA 1.03 Actinomyces odontolyticus ATCC 17982, a genome-scale metabolic model of Actinomyces odontolyticus ATCC 17982: 12 reactions and 10 genes.

1. 5aizc decarboxylase
   5-amino-1-(5-phospho-D-ribosyl)imidazole-4-carboxylate + H+ => 5-amino-1-(5-phospho-D-ribosyl)imidazole + CO2  (cytosol)
   Genes: 411466.7.peg.121 and 411466.7.peg.122

2. Adenosine Deaminase, EC 3.5.4.4
   Adenosine + H2O + H+ => Inosine + Ammonium  (cytosol)
   Genes: 411466.7.peg.1063 or 411466.7.peg.1660

3. Purine-Nucleoside Phosphorylase (Inosine), EC 2.4.2.1, 2.4.2.15
   Inosine + phosphate <=> Hypoxanthine + alpha-D-Ribose 1-phosphate  (cytosol)
   Genes: 411466.7.peg.1723 or 411466.7.peg.232

4. Purine-Nucleoside Phosphorylase (Deoxyinosine), EC 2.4.2.1, 2.4.2.4
   Deoxyinosine + phosphate <=> 2-Deoxy-D-ribose 1-phosphate + Hypoxanthine  (cytosol)
   Genes: 411466.7.peg.1723 or 411466.7.peg.232

5. Purine-Nucleoside Phosphorylase (Deoxyadenosine), EC 2.4.2.1
   2-deoxyadenosine + phosphate <=> 2-Deoxy-D-ribose 1-phosphate + Adenine  (cytosol)
   Genes: 411466.7.peg.1723 or 411466.7.peg.232

6. Purine-Nucleoside Phosphorylase (Deoxyguanosine), EC 2.4.2.1, 2.4.2.4
   Deoxyguanosine + phosphate <=> 2-Deoxy-D-ribose 1-phosphate + Guanine  (cytosol)
   Genes: 411466.7.peg.1723 or 411466.7.peg.232

7. Purine-Nucleoside Phosphorylase (Guanosine), EC 2.4.2.1, 2.4.2.15
   Guanosine + phosphate <=> Guanine + alpha-D-Ribose 1-phosphate  (cytosol)
   Genes: 411466.7.peg.1723 or 411466.7.peg.232

8. R06605 (unclear reaction, KEGG)
   5-Hydroxy-2-oxo-4-ureido-2,5-dihydro-1H-imidazole-5-carboxylate + H+ => (R)-Allantoin + CO2  (cytosol)

9. 2-oxo-4-hydroxy-4-carboxy-5-ureidoimidazoline decarboxylase
   5-Hydroxy-2-oxo-4-ureido-2,5-dihydro-1H-imidazole-5-carboxylate + H+ => Allantoin + CO2  (cytosol)

10. RE3352C
   5-Hydroxyisourate + H2O <=> Allantoin + CO2  (cytosol)

11. 5-Nucleotidase (IMP), EC 3.1.3.5, 3.1.3.99
   H2O + IMP => Inosine + phosphate  (cytosol)
   Genes: 411466.7.peg.240 or 411466.7.peg.694

12. xanthine phosphoribosyltransferase, EC 2.4.2.22, 2.4.2.8
   5-Phospho-alpha-D-ribose 1-diphosphate + Xanthine => Diphosphate + Xanthosine 5-phosphate  (cytosol)
   Genes: 411466.7.peg.795 or 411466.7.peg.946

Genes: 411466.7.peg.121, 411466.7.peg.122, 411466.7.peg.1063, 411466.7.peg.1660, 411466.7.peg.240, 411466.7.peg.694, 411466.7.peg.1723, 411466.7.peg.232, 411466.7.peg.795, 411466.7.peg.946

Subsystem: Purine catabolism